Folate Metabolism in Fusobacterium nucleatum
Subsystem of Fusobacterium nucleatum subsp nucleatum ATCC 25586 (Bhagyasri20/ScRNA_seq), a genome-scale metabolic model of Fusobacterium nucleatum. It holds 15 reactions and 12 genes.
The model file names no subsystems; reactions are grouped by the subsystem or pathway that their identifiers have in BiGG, VMH, KEGG or MetaCyc, so a group may be only a fragment of its pathway.

1. Glutamate formiminotransferase (EC 2.1.2.5) @ Glutamate formyltransferase
   L-glutamate + 5-Formiminotetrahydrofolate <-> 5,6,7,8-Tetrahydrofolate + N-formimino glutamate  (cytosol)
   Genes: 68766.4.peg.863

2. TetrahydrofolateL-glutamate gamma-ligase (ADP-forming), EC 6.3.2.17
   ATP-energy + L-glutamate + 5,6,7,8-Tetrahydrofolate -> ADP + H+ + phosphate + Tetrahydrofolyl-[Glu](2)  (cytosol)
   Genes: 469604.7.479_11_19.peg

3. Folylpolyglutamate Synthetase
   ATP-energy + 4 L-glutamate + 5,6,7,8-Tetrahydrofolate -> Pentaglutamyl folate (THF) + ADP + H+ + 3 H2O + phosphate  (cytosol)
   Genes: 68766.4.peg.1062

4. Formate-Tetrahydrofolate Ligase
   ATP-energy + Formate + 5,6,7,8-Tetrahydrofolate -> 10-Formyltetrahydrofolate + ADP + phosphate  (cytosol)
   Genes: 68766.4.peg.47

5. Folylpolyglutamate Synthetase (10Fthf)
   10-Formyltetrahydrofolate + ATP-energy + 4 L-glutamate -> 10-formyltetrahydrofolate-[Glu](5) + ADP + H+ + 3 H2O + phosphate  (cytosol)
   Genes: 68766.4.peg.1118 and 68766.4.peg.1118

6. Methenyltetrahydrofolate Cyclohydrolase, EC 1.5.1.15, 3.5.4.9
   H2O + 5,10-Methenyltetrahydrofolate <-> 10-Formyltetrahydrofolate + H+  (cytosol)
   Genes: (68766.4.peg.1844 and 68766.4.peg.1844) or 68766.4.peg.47

7. Dihydrofolate reductase
   7,8-Dihydrofolate + NADP+ <-> Folate + NADPH  (cytosol)
   Genes: 68766.4.peg.507

8. 5-Formethyltetrahydrofolate Cyclo-Ligase, EC 6.3.3.2
   5-formyltetrahydrofolate(2-) + ATP-energy -> ADP + 5,10-Methenyltetrahydrofolate + phosphate  (cytosol)
   Genes: 68766.4.peg.1007

9. Methylenetetrahydrofolate Dehydrogenase (NADP), EC 1.5.1.5
   5,10-Methylenetetrahydrofolate + NADP+ <-> 5,10-Methenyltetrahydrofolate + NADPH  (cytosol)
   Genes: 68766.4.peg.1844 and 68766.4.peg.1844

10. Formiminotetrahydrofolate Cyclodeaminase (Ec 4.3.1.4)
   5-Formiminotetrahydrofolate + 2 H+ <-> 5,10-Methenyltetrahydrofolate + Ammonium  (cytosol)
   Genes: 68766.4.peg.861

11. 2-amino-4-hydroxy-6-hydroxymethyldihydropteridine diphosphokinase
   2-Amino-4-hydroxy-6-hydroxymethyl-7,8-dihydropteridine + ATP-energy -> 2-Amino-4-hydroxy-6-hydroxymethyl-7,8-dihydropteridine diphosphate + AMP + H+  (cytosol)
   Genes: 469604.7.1822_7.peg

12. Dihydropteroate synthase, EC 2.5.1.15
   2-Amino-4-hydroxy-6-hydroxymethyl-7,8-dihydropteridine diphosphate + 4-Aminobenzoate -> Dihydropteroate + Diphosphate  (cytosol)
   Genes: 469604.7.1821.peg

13. Dihydroneopterin aldolase
   Dihydroneopterin -> 6-hydroxymethyl dihydropterin + Glycolaldehyde  (cytosol)
   Genes: 68766.4.peg.1840

14. Glycolaldehyde Dehydrogenase, EC 1.2.1.21
   Glycolaldehyde + H2O + NAD+ -> Glycolate + 2 H+ + NADH  (cytosol)

15. Meso-diaminopimelate D-dehydrogenase
   Meso-2,6-Diaminoheptanedioate + H2O + NADP+ <-> H+ + L-2-Amino-6-oxopimelate + NADPH + Ammonium  (cytosol)